Drains pathway in an organism or community that the file does not name
Subsystem of model_spneumoniaeR6 (BioSystemsUM/biomeneco), a genome-scale metabolic model of an organism or community that the file does not name. It holds 67 reactions.

1. DrainforC00135 L-Histidine C6H9N3O2 (EX_C00135_out)
   C00135 L-Histidine => L-Histidine  (outacellular)

2. DrainforC00134 Putrescine C4H12N2 (EX_C00134_out)
   Putrescine => C00134 Putrescine  (outacellular)

3. DrainforC00266 Glycolaldehyde C2H4O2 (EX_C00266_out)
   Glycolaldehyde => C00266 Glycolaldehyde  (outacellular)

4. DrainforC00027 Hydrogenperoxide H2O2 (EX_C00027_out)
   Hydrogen peroxide => C00027_Hydrogen peroxide_H2O2  (outacellular)

5. DrainforC00058 Formate CH2O2 (EX_C00058_out)
   Formate => C00058 Formate  (outacellular)

6. DrainforC00073 L-Methionine C5H11NO2S (EX_C00073_out)
   C00073 L-Methionine => L-Methionine  (outacellular)

7. DrainforC00378 Thiamine C12H17N4OS (EX_C00378_out)
   Thiamine <=> C00378 Thiamine  (outacellular)

8. DrainforC00042 Succinate C4H6O4 (EX_C00042_out)
   Succinate => C00042 Succinate  (outacellular)

9. DrainforC00041 L-Alanine C3H7NO2 (EX_C00041_out)
   C00041 L-Alanine => L-Alanine  (outacellular)

10. DrainforC00392 Mannitol C6H14O6 (EX_C00392_out)
   Mannitol => C00392 Mannitol  (outacellular)

11. DrainforC00078 L-Tryptophan C11H12N2O2 (EX_C00078_out)
   C00078 L-Tryptophan => L-Tryptophan  (outacellular)

12. DrainforC00114 Choline C5H14NO (EX_C00114_out)
   Choline <=> C00114 Choline  (outacellular)

13. DrainforC01762 Xanthosine C10H12N4O6 (EX_C01762_out)
   Xanthosine => C01762 Xanthosine  (outacellular)

14. DrainforC00255 Riboflavin C17H20N4O6 (EX_C00255_out)
   Riboflavin <=> C00255 Riboflavin  (outacellular)

15. DrainforC00250 Pyridoxal C8H9NO3 (EX_C00250_out)
   Pyridoxal <=> C00250 Pyridoxal  (outacellular)

16. DrainforC00116 Glycerol C3H8O3 (EX_C00116_out)
   Glycerol => C00116 Glycerol  (outacellular)

17. DrainforC00065 L-Serine C3H7NO3 (EX_C00065_out)
   C00065 L-Serine => L-Serine  (outacellular)

18. DrainforC00407 L-Isoleucine C6H13NO2 (EX_C00407_out)
   C00407 L-Isoleucine => L-Isoleucine  (outacellular)

19. DrainforC00062 L-Arginine C6H14N4O2 (EX_C00062_out)
   C00062 L-Arginine => L-Arginine  (outacellular)

20. DrainforC00089 Sucrose C12H22O11 (EX_C00089_out)
   Sucrose => C00089 Sucrose  (outacellular)

21. DrainforC00188 L-Threonine C4H9NO3 (EX_C00188_out)
   L-Threonine <=> C00188 L-Threonine  (outacellular)

22. DrainforC00123 L-Leucine C6H13NO2 (EX_C00123_out)
   C00123 L-Leucine => L-Leucine  (outacellular)

23. DrainforC00262 Hypoxanthine C5H4N4O (EX_C00262_out)
   Hypoxanthine <=> C00262 Hypoxanthine  (outacellular)

24. DrainforC00267 alpha-D-Glucose C6H12O6 (EX_C00267_out)
   alpha-D-Glucose <=> C00267 alpha-D-Glucose  (outacellular)

25. DrainforC01613 Stachyose C24H42O21 (EX_C01613_out)
   Stachyose => C01613 Stachyose  (outacellular)

26. DrainforC00243 Lactose C12H22O11 (EX_C00243_out)
   Lactose => C00243 Lactose  (outacellular)

27. DrainforC00106 Uracil C4H4N2O2 (EX_C00106_out)
   Uracil <=> C00106 Uracil  (outacellular)

28. DrainforC00152 L-Asparagine C4H8N2O3 (EX_C00152_out)
   C00152 L-Asparagine => L-Asparagine  (outacellular)

29. DrainforC00492 Raffinose C18H32O16 (EX_C00492_out)
   Raffinose => C00492 Raffinose  (outacellular)

30. DrainforC00183 L-Valine C5H11NO2 (EX_C00183_out)
   C00183 L-Valine => L-Valine  (outacellular)

31. DrainforC00097 L-Cysteine C3H7NO2S (EX_C00097_out)
   C00097 L-Cysteine => L-Cysteine  (outacellular)

32. DrainforC00037 Glycine C2H5NO2 (EX_C00037_out)
   C00037 Glycine => Glycine  (outacellular)

33. DrainforC01330 Sodiumcation Na (EX_C01330_out)
   Sodium cation <=> C01330_Sodium cation_Na  (outacellular)

34. DrainforC00049 L-Aspartate C4H7NO4 (EX_C00049_out)
   C00049 L-Aspartate => L-Aspartate  (outacellular)

35. DrainforC00469 Ethanol C2H6O (EX_C00469_out)
   Ethanol => C00469 Ethanol  (outacellular)

36. DrainforC00124 D-Galactose C6H12O6 (EX_C00124_out)
   D-Galactose => C00124 D-Galactose  (outacellular)

37. DrainforC00011 CO2 CO2 (EX_C00011_out)
   CO2 => C00011 CO2  (outacellular)

38. DrainforC00025 L-Glutamate C5H9NO4 (EX_C00025_out)
   C00025 L-Glutamate => L-Glutamate  (outacellular)

39. DrainforC00007 Oxygen O2 (EX_C00007_out)
   Oxygen => C00007 Oxygen  (outacellular)

40. DrainforC00080 H+ H (EX_C00080_out)
   H+ <=> C00080 H+  (outacellular)

41. DrainforC00159 D-Mannose C6H12O6 (EX_C00159_out)
   D-Mannose => C00159 D-Mannose  (outacellular)

42. DrainforC00009 Orthophosphate H3PO4 (EX_C00009_out)
   Orthophosphate <=> C00009 Orthophosphate  (outacellular)

43. DrainforC00001 H2O H2O (EX_C00001_out)
   H2O <=> C00001 H2O  (outacellular)

44. DrainforC14818 Fe2+ Fe (EX_C14818_out)
   Fe2+ => C14818 Fe2+  (outacellular)

45. DrainforC00014 NH3 NH3 (EX_C00014_out)
   NH3 <=> C00014 NH3  (outacellular)

46. DrainforC03089 5-Methylthio-D-ribose C6H12O4S (EX_C03089_out)
   5-Methylthio-D-ribose [inlasmic] => C03089 5-Methylthio-D-ribose [outacellular]

47. DrainforC00120 Biotin C10H16N2O3S (EX_C00120_out)
   Biotin <=> C00120 Biotin  (outacellular)

48. DrainforC00059 Sulfate H2SO4 (EX_C00059_out)
   Sulfate <=> C00059 Sulfate  (outacellular)

49. DrainforC00082 L-Tyrosine C9H11NO3 (EX_C00082_out)
   C00082 L-Tyrosine => L-Tyrosine  (outacellular)

50. DrainforC00022 Pyruvate C3H4O3 (EX_C00022_out)
   Pyruvate <=> C00022 Pyruvate  (outacellular)

51. DrainforC00079 L-Phenylalanine C9H11NO2 (EX_C00079_out)
   C00079 L-Phenylalanine => L-Phenylalanine  (outacellular)

52. DrainforC00186 (S)-Lactate C3H6O3 (EX_C00186_out)
   (S)-Lactate => C00186 (S)-Lactate  (outacellular)

53. DrainforC00033 Acetate C2H4O2 (EX_C00033_out)
   Acetate => C00033 Acetate  (outacellular)

54. DrainforC00253 Nicotinate C6H5NO2 (EX_C00253_out)
   Nicotinate <=> C00253 Nicotinate  (outacellular)

55. DrainforC00864 Pantothenate C9H17NO5 (EX_C00864_out)
   Pantothenate <=> C00864 Pantothenate  (outacellular)

56. DrainforC00288 HCO3- HCO3 (EX_C00288_out)
   HCO3- => C00288 HCO3-  (outacellular)

57. DrainforC00750 Spermine C10H26N4 (EX_C00750_out)
   Spermine => C00750 Spermine  (outacellular) Closed in the default model.

58. DrainforC00140 N-Acetyl-D-glucosamine C8H15NO6 (EX_C00140_out)
   N-Acetyl-D-glucosamine => C00140 N-Acetyl-D-glucosamine  (outacellular)

59. DrainforC00047 L-Lysine C6H14N2O2 (EX_C00047_out)
   C00047 L-Lysine => L-Lysine  (outacellular)

60. DrainforC00153 Nicotinamide C6H6N2O (EX_C00153_out)
   Nicotinamide => C00153 Nicotinamide  (outacellular)

61. DrainforBiomass_Biomass (EX_Biomass_out)
   Biomass => Biomass_Biomass  (outacellular)

62. DrainforC00242 Guanine C5H5N5O (EX_C00242_out)
   Guanine <=> C00242 Guanine  (outacellular)

63. DrainforC00122 Fumarate C4H4O4 (EX_C00122_out)
   Fumarate => C00122 Fumarate  (outacellular)

64. DrainforC00148 L-Proline C5H9NO2 (EX_C00148_out)
   C00148 L-Proline => L-Proline  (outacellular)

65. DrainforC00147 Adenine C5H5N5 (EX_C00147_out)
   Adenine <=> C00147 Adenine  (outacellular)

66. DrainforC00064 L-Glutamine C5H10N2O3 (EX_C00064_out)
   C00064 L-Glutamine => L-Glutamine  (outacellular)

67. DrainforC00504 Folate C19H19N7O6 (EX_C00504_out)
   Folate <=> C00504 Folate  (outacellular)